One subsystem of Gut microbiome atlas model msp_0374, a genome-scale metabolic model of Gemmiger formicilis (metagenomic species pangenome msp_0374): 11 reactions.
The model file names no subsystems; reactions are grouped by the subsystem or pathway that their identifiers have in BiGG, VMH, KEGG or MetaCyc, so a group may be only a fragment of its pathway.

- ATP + Toxopyrimidine => ADP + 4-Amino-5-phosphomethyl-2-methylpyrimidine in the cytosol. ATP:4-amino-5-hydroxymethyl-2-methylpyrimidine 5-phosphotransferase (EC 2.7.1.49), no gene assigned.
- ATP + 4-Amino-5-phosphomethyl-2-methylpyrimidine <=> ADP + 4-Amino-2-methyl-5-diphosphomethylpyrimidine in the cytosol. ATP:4-amino-2-methyl-5-phosphomethylpyrimidine phosphotransferase (EC 2.7.4.7), no gene assigned.
- H+ + 4-Methyl-5--2-phosphoethyl-thiazole + 4-Amino-2-methyl-5-diphosphomethylpyrimidine <=> PPi + Thiamine phosphate in the cytosol. 2-Methyl-4-amino-5-hydroxymethylpyrimidine-diphosphate:4-methyl-5- (EC 2.5.1.3), no gene assigned.
- ATP + Thiamine phosphate <=> ADP + TPP in the cytosol. ATP:thiamin-phosphate phosphotransferase (EC 2.7.4.16), no gene assigned.
- H2O + TPP => Phosphate + H+ + Thiamine phosphate in the cytosol. Thiamin diphosphate phosphohydrolase (EC 3.6.1.15), no gene assigned.
- H2O + Thiamine phosphate => Phosphate + H+ + Thiamin in the cytosol. thiamin phosphatase, extracellular (EC 3.1.3.-, 3.1.3.2), no gene assigned.
- ATP + Thiamin => AMP + TPP in the cytosol. ATP:thiamin pyrophosphotransferase (EC 2.7.6.2), no gene assigned.
- ATP + TPP <=> ADP + Thiamin triphosphate in the cytosol. ATP:thiamin pyrophosphotransferase (EC 2.7.4.15, 2.7.6.2), no gene assigned.
- ATP + 4-Methyl-5--2-hydroxyethyl-thiazole => ADP + 4-Methyl-5--2-phosphoethyl-thiazole in the cytosol. ATP:4-methyl-5-(2-hydroxyethyl)-thiazole 2-phosphotransferase (EC 2.7.1.50), no gene assigned.
- Pyruvate + H+ + Glyceraldehyde3-phosphate => CO2 + 1-deoxy-D-xylulose5-phosphate in the cytosol. 1-Deoxy-D-xylulose-5-phosphate pyruvate-lyase (carboxylating) (EC 2.2.1.7), no gene assigned.
- L-Cysteine + C15811 <=> L-Alanine + C15812 in the cytosol. L-cysteine:[ThiI] sulfurtransferase (EC 2.8.1.7), no gene assigned.

Subsystem: Thiamine metabolism